blankName (saezlab/metabo-usecases): Fatty acid biosynthesis (odd-chain)
Organism: an organism or community that the file does not name
29 reactions and 1 gene.

- [ACP] + propanoyl-CoA => CoA + propanoyl-[ACP] in the cytosol. MAR02227 (EC 2.3.1.85), encoded by Fasn.
- H+ + malonyl-[ACP] + propanoyl-[ACP] => [ACP] + 3-oxopentanoyl-[ACP] + CO2 in the cytosol. MAR02228 (EC 2.3.1.85), encoded by Fasn.
- 3-oxopentanoyl-[ACP] + H+ + NADPH => 3-hydroxypentanoyl-[ACP] + NADP+ in the cytosol. MAR02229 (EC 2.3.1.85), encoded by Fasn.
- 3-hydroxypentanoyl-[ACP] => (2E)-pentenoyl-[ACP] + H2O in the cytosol. MAR02230 (EC 2.3.1.85), encoded by Fasn.
- (2E)-pentenoyl-[ACP] + H+ + NADPH => NADP+ + pentanoyl-[ACP] in the cytosol. MAR02231 (EC 2.3.1.85), encoded by Fasn.
- H+ + malonyl-[ACP] + pentanoyl-[ACP] => [ACP] + 3-oxoheptanoyl-[ACP] + CO2 in the cytosol. MAR02232 (EC 2.3.1.85), encoded by Fasn.
- 3-oxoheptanoyl-[ACP] + H+ + NADPH => 3-hydroxyheptanoyl-[ACP] + NADP+ in the cytosol. MAR02233 (EC 2.3.1.85), encoded by Fasn.
- 3-hydroxyheptanoyl-[ACP] => (2E)-heptenoyl-[ACP] + H2O in the cytosol. MAR02234 (EC 2.3.1.85), encoded by Fasn.
- (2E)-heptenoyl-[ACP] + H+ + NADPH => heptanoyl-[ACP] + NADP+ in the cytosol. MAR02235 (EC 2.3.1.85), encoded by Fasn.
- H+ + heptanoyl-[ACP] + malonyl-[ACP] => [ACP] + 3-oxononanoyl-[ACP] + CO2 in the cytosol. MAR02236 (EC 2.3.1.85), encoded by Fasn.
- 3-oxononanoyl-[ACP] + H+ + NADPH => 3-hydroxynonanoyl-[ACP] + NADP+ in the cytosol. MAR02237 (EC 2.3.1.85), encoded by Fasn.
- 3-hydroxynonanoyl-[ACP] => (2E)-nonenoyl-[ACP] + H2O in the cytosol. MAR02238 (EC 2.3.1.85), encoded by Fasn.
- (2E)-nonenoyl-[ACP] + H+ + NADPH => NADP+ + nonanoyl-[ACP] in the cytosol. MAR02239 (EC 2.3.1.85), encoded by Fasn.
- H+ + malonyl-[ACP] + nonanoyl-[ACP] => [ACP] + 3-oxoundecanoyl-[ACP] + CO2 in the cytosol. MAR02240 (EC 2.3.1.85), encoded by Fasn.
- 3-oxoundecanoyl-[ACP] + H+ + NADPH => 3-hydroxyundecanoyl-[ACP] + NADP+ in the cytosol. MAR02241 (EC 2.3.1.85), encoded by Fasn.
- 3-hydroxyundecanoyl-[ACP] => (2E)-undecenoyl-[ACP] + H2O in the cytosol. MAR02242 (EC 2.3.1.85), encoded by Fasn.
- (2E)-undecenoyl-[ACP] + H+ + NADPH => NADP+ + undecanoyl-[ACP] in the cytosol. MAR02243 (EC 2.3.1.85), encoded by Fasn.
- H+ + malonyl-[ACP] + undecanoyl-[ACP] => [ACP] + 3-oxotridecanoyl-[ACP] + CO2 in the cytosol. MAR02244 (EC 2.3.1.85), encoded by Fasn.
- 3-oxotridecanoyl-[ACP] + H+ + NADPH => 3-hydroxytridecanoyl-[ACP] + NADP+ in the cytosol. MAR02245 (EC 2.3.1.85), encoded by Fasn.
- 3-hydroxytridecanoyl-[ACP] => (2E)-tridecenoyl-[ACP] + H2O in the cytosol. MAR02246 (EC 2.3.1.85), encoded by Fasn.
- (2E)-tridecenoyl-[ACP] + H+ + NADPH => NADP+ + tridecanoyl-[ACP] in the cytosol. MAR02247 (EC 2.3.1.85), encoded by Fasn.
- H+ + malonyl-[ACP] + tridecanoyl-[ACP] => [ACP] + 3-oxopentadecanoyl-[ACP] + CO2 in the cytosol. MAR02249 (EC 2.3.1.85), encoded by Fasn.
- 3-oxopentadecanoyl-[ACP] + H+ + NADPH => 3-hydroxypentadecanoyl-[ACP] + NADP+ in the cytosol. MAR02250 (EC 2.3.1.85), encoded by Fasn.
- 3-hydroxypentadecanoyl-[ACP] => (2E)-pentadecenoyl-[ACP] + H2O in the cytosol. MAR02251 (EC 2.3.1.85), encoded by Fasn.
- (2E)-pentadecenoyl-[ACP] + H+ + NADPH => NADP+ + pentadecanoyl-[ACP] in the cytosol. MAR02252 (EC 2.3.1.85), encoded by Fasn.
- H+ + malonyl-[ACP] + pentadecanoyl-[ACP] => [ACP] + 3-oxoheptadecanoyl-[ACP] + CO2 in the cytosol. MAR02254 (EC 2.3.1.85), encoded by Fasn.
- 3-oxoheptadecanoyl-[ACP] + H+ + NADPH => 3-hydroxyheptadecanoyl-[ACP] + NADP+ in the cytosol. MAR02255 (EC 2.3.1.85), encoded by Fasn.
- 3-hydroxyheptadecanoyl-[ACP] => (2E)-heptadecenoyl-[ACP] + H2O in the cytosol. MAR02256 (EC 2.3.1.85), encoded by Fasn.
- (2E)-heptadecenoyl-[ACP] + H+ + NADPH => heptadecanoyl-[ACP] + NADP+ in the cytosol. MAR02257 (EC 2.3.1.85), encoded by Fasn.